A KEGG organism pathway
Organism: Nocardioides sp. JQ2195 (Prokaryotes > Bacteria > Actinomycetota > Nocardioides)
Genes are placed on KEGG's reference pathway by orthology. The organism may not use every step.
Only part of this genome's gene assignments is listed here.

## Reactions
- Long-chain acyl-CoA => Long-chain alcohol. Long-chain acyl-CoA + 2 NADPH + 2 H+ <=> Long-chain alcohol + 2 NADP+ + CoA (R10104, EC 1.2.1.84). Catalysed by alcohol-forming fatty acyl-CoA reductase: ncot_07425.

The pathway described above: Cutin, suberine and wax biosynthesis - Nocardioides sp. JQ2195
KEGG pathway noca00073
Class: Metabolism > Lipid metabolism
